AGORA2 Escherichia coli O104 H4 str Ec11 4984: Pentose and glucuronate interconversions
Organism: Escherichia coli O104 H4 str Ec11 4984
33 reactions and 48 genes.

1. 2-dehydro-3-deoxy-D-pentonate aldolase
   2-Dehydro-3-deoxy-L-pentonate <=> glycolaldehyde + Pyruvate  (cytosol)
   Genes: WP_001198701.1

2. 2-Dehydro-3-deoxy-D-fuconate glycolaldehyde
   2-Dehydro-3-deoxy-D-fuconate <=> (R)-lactaldehyde + Pyruvate  (cytosol)
   Genes: WP_001198701.1

3. lacaldehyde reductase (R-propane-1,2-diol forming), EC 1.1.1.77
   H+ + (R)-lactaldehyde + NADH <=> (R)-propane-1,2-diol + NAD+  (cytosol)
   Genes: WP_000013588.1 or BAE68_RS08795

4. Lacaldehyde reductase (R-propane-1,2-diol forming), NADPH, EC 1.1.1.21
   H+ + (R)-lactaldehyde + NADPH <=> (R)-propane-1,2-diol + NADP+  (cytosol)
   Genes: WP_001058807.1

5. arabinose-5-phosphate isomerase, EC 5.3.1.13
   D-ribulose 5-phosphate(2-) <=> D-Arabinose 5-phosphate  (cytosol)
   Genes: BAE68_RS11395 or BAE68_RS09025

6. ATP:D-arabinose 5-phosphotransferase
   D-Arabinose + ATP <=> ADP + D-Arabinose 5-phosphate + H+  (cytosol)
   Genes: BAE68_RS14360

7. L-Arabitol:NAD+ 1-oxidoreductase
   L-arabinitol + NAD+ <=> L-arabinose + H+ + NADH  (cytosol)
   Genes: WP_001058807.1

8. L-arabinitol:NADP oxidoreductase, EC 1.1.1.21
   L-arabinitol + NADP+ <=> L-arabinose + H+ + NADPH  (cytosol)
   Genes: WP_001058807.1

9. L-arabinose isomerase, EC 5.3.1.4
   L-arabinose <=> L-Ribulose  (cytosol)
   Genes: (BAE68_RS18715 or WP_000151732.1) or (WP_001170701.1 or BAE68_RS04995 or BAE68_RS01880)

10. altronate hydrolase, EC 4.2.1.7
   D-Altronate => 2-Dehydro-3-deoxy-D-gluconate + H2O  (cytosol)
   Genes: BAE68_RS10840 or WP_001199376.1

11. 2-dehydro-3-deoxygluconokinase, EC 2.7.1.178, 2.7.1.45
   2-Dehydro-3-deoxy-D-gluconate + ATP => 2-Dehydro-3-deoxy-D-gluconate 6-phosphate + ADP + H+  (cytosol)
   Genes: BAE68_RS13125

12. 2-deoxy-D-gluconate 3-dehydrogenase
   2-Dehydro-3-deoxy-D-gluconate + NAD+ <=> 2,5-Diketo-3-deoxy-D-gluconate + H+ + NADH  (cytosol)
   Genes: BAE68_RS09020 or WP_000603508.1

13. 2-deoxy-D-gluconate 3-dehydrogenase
   2-Deoxy-D-gluconate + NAD+ <=> 3-Dehydro-2-deoxy-D-gluconate + H+ + NADH  (cytosol)
   Genes: WP_000603508.1 or BAE68_RS09020

14. D ribose aldose ketose isomerase
   D-ribose <=> D-ribulose  (cytosol)
   Genes: BAE68_RS00070

15. L-Galactono-1,4-lactone:oxygen 3-oxidoreductase
   L-Galactono-1,4-lactone + O2 <=> L-ascorbate + Hydrogen peroxide + H+  (cytosol)
   Genes: WP_000853969.1

16. D-Gluconate:NAD+ 5-oxidoreductase
   D-gluconate + NAD+ <=> 5-Dehydro-D-gluconate + H+ + NADH  (cytosol)
   Genes: WP_000998695.1

17. D-Galactono-1,4-lactone hydroxyacylhydrolase
   gamma-D-Galactonolactone + H2O <=> D-Galactonate + H+  (cytosol)
   Genes: WP_000635545.1

18. ATP:D-galacturonate 1-phosphotransferase
   ATP + D-Galacturonate <=> ADP + D-Galacturonate 1-phosphate  (cytosol)
   Genes: WP_001295424.1

19. glucuronate isomerase (D-glucuronate), EC 5.3.1.12
   D-glucuronate <=> D-Fructuronate  (cytosol)
   Genes: BAE68_RS10845 or WP_000187447.1

20. Mannonate oxidoreductase, EC 1.1.1.57
   D-Mannonate + NAD+ <=> D-Fructuronate + H+ + NADH  (cytosol)
   Genes: (BAE68_RS17980 or BAE68_RS01410 or WP_000848202.1 or WP_000527751.1) or WP_000208220.1

21. glucuronate isomerase (D-galacturonate), EC 5.3.1.12
   D-Galacturonate <=> D-Tagaturonate  (cytosol)
   Genes: BAE68_RS10845 or WP_000187447.1

22. tagaturonate reductase, EC 1.1.1.58
   D-Altronate + NAD+ <=> H+ + NADH + D-Tagaturonate  (cytosol)
   Genes: BAE68_RS01260 or WP_000854624.1

23. 3-keto-L-gulonate 6-phosphate decarboxylase, EC 4.1.1.85
   3-keto-L-gulonate-6-phosphate + H+ => CO2 + L-Xylulose 5-phosphate  (cytosol)
   Genes: BAE68_RS17215

24. L-ribulose-5-phosphate 3-epimerase, EC 5.1.3.22, 5.-.-.-
   L-Ribulose 5-phosphate <=> L-Xylulose 5-phosphate  (cytosol)
   Genes: 1240761.3.2436_38.peg

25. D-mannonate hydrolyase, EC 4.2.1.8
   D-Mannonate => 2-Dehydro-3-deoxy-D-gluconate + H2O  (cytosol)
   Genes: WP_000438591.1 or BAE68_RS17975

26. ATP:D-ribulose-5-phosphate 1-phosphotransferase, EC 2.7.1.19
   ATP + D-ribulose 5-phosphate(2-) <=> ADP + H+ + D-Ribulose 1,5-bisphosphate  (cytosol)
   Genes: WP_001274680.1 or BAE68_RS18335

27. L-ribulose-phosphate 4-epimerase, EC 5.1.3.4
   L-Ribulose 5-phosphate <=> D-xylulose 5-phosphate(2-)  (cytosol)
   Genes: BAE68_RS18710 or WP_000888666.1

28. Rhamnulokinase, EC 2.7.1.5
   ATP + L-xylulose <=> ADP + H+ + L-Xylulose 1-phosphate  (cytosol)
   Genes: WP_000144117.1 or BAE68_RS15475

29. UDP-glucose 4,6-hydro-lyase (UDP-4-dehydro-6-deoxy-D-glucose-forming)
   UDPglucose <=> H2O + UDP-4-dehydro-6-deoxy-D-glucose  (cytosol)
   Genes: WP_000438591.1 or BAE68_RS17975

30. UDPglucoseNAD+ oxidoreductase, EC 1.1.1.22
   H2O + 2 NAD+ + UDPglucose <=> 3 H+ + 2 NADH + UDP-D-glucuronate  (cytosol)
   Genes: WP_000704855.1 or BAE68_RS04900

31. xylose isomerase, EC 5.3.1.5
   aldehydo-D-xylose <=> D-xylulose  (cytosol)
   Genes: (WP_001149592.1 or BAE68_RS13370) or (WP_000789986.1 or BAE68_RS16130)

32. 3-Dehydro-L-gulonate:NAD+ 2-oxidoreductase, EC 1.1.1.130
   3-dehydro-L-gulonate + NADP+ <=> (4R,5S)-4,5,6-trihydroxy-2,3-dioxohexanoate + H+ + NADPH  (cytosol)
   Genes: BAE68_RS13425 or BAE68_RS13425

33. 2,3 dioxo-L-gulonate reductase, EC 1.1.1.-
   (4R,5S)-4,5,6-trihydroxy-2,3-dioxohexanoate + H+ + NADH => 3-dehydro-L-gulonate + NAD+  (cytosol)
   Genes: BAE68_RS13425 or BAE68_RS13425

Genes: WP_001198701.1, BAE68_RS13425, BAE68_RS11395, BAE68_RS09025, WP_001058807.1, BAE68_RS10840, WP_001199376.1, BAE68_RS14360, BAE68_RS18715, WP_000151732.1, WP_001170701.1, BAE68_RS04995, BAE68_RS01880, BAE68_RS13125, BAE68_RS09020, WP_000603508.1, BAE68_RS00070, WP_000853969.1, WP_000998695.1, WP_000635545.1, WP_001295424.1, BAE68_RS10845, WP_000187447.1, BAE68_RS17215, WP_000013588.1, BAE68_RS08795, BAE68_RS17980, BAE68_RS01410, WP_000848202.1, WP_000527751.1, WP_000208220.1, WP_000438591.1, BAE68_RS17975, WP_001274680.1, BAE68_RS18335, 1240761.3.2436_38.peg, BAE68_RS18710, WP_000888666.1, WP_000144117.1, BAE68_RS15475, BAE68_RS01260, WP_000854624.1, WP_000704855.1, BAE68_RS04900, WP_001149592.1, BAE68_RS13370, WP_000789986.1, BAE68_RS16130